PS_utrecht_gapfilled_RCH2-TRHL (NJPBioInfoProjects/bf768_final_project_psimiae_database): D-Arginine and D-ornithine metabolism
Organism: an organism or community that the file does not name
3 reactions.
The model file names no subsystems; reactions are grouped by the subsystem or pathway that their identifiers have in BiGG, VMH, KEGG or MetaCyc, so a group may be only a fragment of its pathway.

reaction | equation | compartment | EC | gene rule | PMID
rxn02930_c0: D-threo-2,4-diaminopentanoate:NAD+ oxidoreductase (deaminating) | 2-Amino-4-oxopentanoate + NADH + NH3 + H+ -> H2O + 2,4-Diaminopentanoate + NAD | cytosol | 1.4.1.12 | - | -
rxn01780_c0: D-Ornithine 4,5-aminomutase | 2,4-Diaminopentanoate -> D-Ornithine | cytosol | 5.4.3.5 | - | -
rxn00472_c0: ornithine racemase | D-Ornithine -> Ornithine | cytosol | 5.1.1.9, 5.1.1.12, 5.1.1.10 | - | -